One subsystem of Francisella_tularensis_subsp._novicida_U112_SEED_model (yw595/SEED), a genome-scale metabolic model of Francisella tularensis subsp. novicida U112: 9 reactions and 8 genes.

reaction | equation | compartment | EC | gene rule | PMID
5-Aminolevulinate hydro-lyase(adding 5-aminolevulinate and | 2 5-Aminolevulinate => 2 H2O + H+ + Porphobilinogen | cytosol | 4.2.1.24 | peg.545 | -
Porphobilinogen ammonia-lyase (polymerizing) | H2O + 4 Porphobilinogen => 4 NH3 + Hydroxymethylbilane | cytosol | 4.3.1.8 | peg.134 | -
Uroporphyrinogen-III carboxy-lyase | 4 H+ + UroporphyrinogenIII <=> 4 CO2 + CoproporphyrinogenIII | cytosol | 4.1.1.37 | peg.1633 | -
Coproporphyrinogen:oxygen oxidoreductase(decarboxylating) | O2 + 2 H+ + CoproporphyrinogenIII <=> 2 H2O + 2 CO2 + ProtoporphyrinogenIX | cytosol | 1.3.3.3 | peg.943 | -
Protoporphyrinogen-IX:oxygen oxidoreductase | 3 O2 + 2 ProtoporphyrinogenIX <=> 6 H2O + 2 Protoporphyrin | cytosol | 1.3.3.4 | peg.1269 | -
Protoporphyrin ferro-lyase | Protoporphyrin + Fe2+ <=> Heme + 2 H+ | cytosol | 4.99.1.1 | peg.1109 | -
Uroporphyrinogen I carboxy-lyase | 4 H+ + UroporphyrinogenI <=> 4 CO2 + CoproporphyrinogenI | cytosol | 4.1.1.37 | peg.1633 | -
L-glutamate-semialdehyde: NADP+ | NADPH + H+ + L-Glutamyl-tRNA-Glu <=> NADP + L-Glutamate1-semialdehyde + tRNA-Glu | cytosol | 1.2.1.70 | peg.1516 | -
(S)-4-Amino-5-oxopentanoate 4,5-aminomutase | 5-Aminolevulinate <=> L-Glutamate1-semialdehyde | cytosol | 5.4.3.8 | peg.798 | -

Genes: peg.545, peg.1633, peg.134, peg.943, peg.1516, peg.1109, peg.1269, peg.798

Subsystem: Heme and Siroheme Biosynthesis